Pathway: Glycolysis / Gluconeogenesis - Stutzerimonas stutzeri DSM 4166
KEGG pathway psr00010
Organism: Stutzerimonas stutzeri DSM 4166 (Prokaryotes > Bacteria > other Gammaproteobacteria > Stutzerimonas)
The steps and any description are KEGG's general ones. This genome's genes are matched to them by orthology.
Class: Metabolism > Carbohydrate metabolism

Glycolysis is the process of converting glucose into pyruvate and generating small amounts of ATP (energy) and NADH (reducing power). It is a central pathway that produces important precursor metabolites: six-carbon compounds of glucose-6P and fructose-6P and three-carbon compounds of glycerone-P, glyceraldehyde-3P, glycerate-3P, phosphoenolpyruvate, and pyruvate. Acetyl-CoA, another important precursor metabolite, is produced by oxidative decarboxylation of pyruvate. When the enzyme genes of this pathway are examined in completely sequenced genomes, the reaction steps of three-carbon compounds from glycerone-P to pyruvate form a conserved core module, which is found in almost all organisms and which sometimes contains operon structures in bacterial genomes. Gluconeogenesis is a synthesis pathway of glucose from noncarbohydrate precursors. It is essentially a reversal of glycolysis with minor variations of alternative paths.

Glycolysis (Embden-Meyerhof pathway), glucose => pyruvate (module M00001, complete in this genome)
Step 1: alpha-D-Glucose => alpha-D-Glucose 6-phosphate. ATP + alpha-D-Glucose <=> ADP + alpha-D-Glucose 6-phosphate (R01786, EC 2.7.1.2). Catalysed by glucokinase: glk-2 (PSTAA_3595), glk-1 (PSTAA_2551).
Step 2: alpha-D-Glucose 6-phosphate <=> D-Fructose 6-phosphate (R13199, EC 5.3.1.9). Catalysed by glucose-6-phosphate isomerase: pgi (PSTAA_3462).
Step 3: D-Fructose 6-phosphate => D-Fructose 1,6-bisphosphate. ATP + D-Fructose 6-phosphate <=> ADP + D-Fructose 1,6-bisphosphate (R00756, EC 2.7.1.11). Catalysed by 6-phosphofructokinase 2: PSTAA_2513.
Step 4: D-Fructose 1,6-bisphosphate <=> Glycerone phosphate + D-Glyceraldehyde 3-phosphate (R01068, EC 4.1.2.13). Catalysed by fructose-bisphosphate aldolase, class II: fda (PSTAA_4066).
Step 5: Glycerone phosphate <=> D-Glyceraldehyde 3-phosphate. D-Glyceraldehyde 3-phosphate <=> Glycerone phosphate (R01015, EC 5.3.1.1). Catalysed by triosephosphate isomerase (TIM): tpiA (PSTAA_3479).
Step 6: D-Glyceraldehyde 3-phosphate <=> 3-Phospho-D-glyceroyl phosphate. D-Glyceraldehyde 3-phosphate + Orthophosphate + NAD+ <=> 3-Phospho-D-glyceroyl phosphate + NADH + H+ (R01061, EC 1.2.1.12). Catalysed by glyceraldehyde 3-phosphate dehydrogenase (phosphorylating): gap-2 (PSTAA_2777), PSTAA_0545.
Step 7: 3-Phospho-D-glyceroyl phosphate <=> 3-Phospho-D-glycerate. ATP + 3-Phospho-D-glycerate <=> ADP + 3-Phospho-D-glyceroyl phosphate (R01512, EC 2.7.2.3). Catalysed by phosphoglycerate kinase: pgk (PSTAA_4069).
Step 8: 3-Phospho-D-glycerate <=> 2-Phospho-D-glycerate. 2-Phospho-D-glycerate <=> 3-Phospho-D-glycerate (R01518, EC 5.4.2.12). Catalysed by 2,3-bisphosphoglycerate-independent phosphoglycerate mutase: gpmA (PSTAA_4232).
Step 9: 2-Phospho-D-glycerate <=> Phosphoenolpyruvate. 2-Phospho-D-glycerate <=> Phosphoenolpyruvate + H2O (R00658, EC 4.2.1.11). Catalysed by enolase 1/2/3: eno (PSTAA_1580).
Step 10: Phosphoenolpyruvate => Pyruvate. ATP + Pyruvate <=> ADP + Phosphoenolpyruvate (R00200, EC 2.7.1.40). Catalysed by pyruvate kinase: pykF (PSTAA_3283), pykA (PSTAA_1111).

Gluconeogenesis, oxaloacetate => fructose-6P (module M00003, complete in this genome)
Step 1: Oxaloacetate => Phosphoenolpyruvate. ATP + Oxaloacetate <=> ADP + Phosphoenolpyruvate + CO2 (R00341, EC 4.1.1.49). Catalysed by phosphoenolpyruvate carboxykinase (ATP): pckA (PSTAA_0346).
Step 2: Phosphoenolpyruvate <=> 2-Phospho-D-glycerate. Reaction R00658 (eno), as in step 9 of module M00001.
Step 3: 2-Phospho-D-glycerate <=> 3-Phospho-D-glycerate. Reaction R01518 (gpmA), as in step 8 of module M00001.
Step 4: 3-Phospho-D-glycerate <=> 3-Phospho-D-glyceroyl phosphate. Reaction R01512 (pgk), as in step 7 of module M00001.
Step 5: 3-Phospho-D-glyceroyl phosphate <=> D-Glyceraldehyde 3-phosphate. Reaction R01061 (gap-2, PSTAA_0545), as in step 6 of module M00001.
Step 6: D-Glyceraldehyde 3-phosphate <=> Glycerone phosphate. Reaction R01015 (tpiA), as in step 5 of module M00001.
Step 7: Glycerone phosphate + D-Glyceraldehyde 3-phosphate <=> D-Fructose 1,6-bisphosphate. Reaction R01068 (fda), as in step 4 of module M00001.
Step 8: D-Fructose 1,6-bisphosphate => D-Fructose 6-phosphate. D-Fructose 1,6-bisphosphate + H2O <=> D-Fructose 6-phosphate + Orthophosphate (R00762, EC 3.1.3.11). Catalysed by fructose-1,6-bisphosphatase I: fbp (PSTAA_0377).

Pyruvate oxidation, pyruvate => acetyl-CoA (module M00307, complete in this genome)
Step 1: Pyruvate + Thiamin diphosphate => 2-(alpha-Hydroxyethyl)thiamine diphosphate. Pyruvate + Thiamin diphosphate <=> 2-(alpha-Hydroxyethyl)thiamine diphosphate + CO2 (R00014, EC 1.2.4.1). Catalysed by pyruvate dehydrogenase E1 component: aceE (PSTAA_3946).
Step 2: 2-(alpha-Hydroxyethyl)thiamine diphosphate + Enzyme N6-(lipoyl)lysine <=> [Dihydrolipoyllysine-residue acetyltransferase] S-acetyldihydrolipoyllysine + Thiamin diphosphate (R03270, EC 1.2.4.1). Catalysed by pyruvate dehydrogenase E1 component: aceE.
Step 3: [Dihydrolipoyllysine-residue acetyltransferase] S-acetyldihydrolipoyllysine <=> Acetyl-CoA + Enzyme N6-(dihydrolipoyl)lysine. Acetyl-CoA + Enzyme N6-(dihydrolipoyl)lysine <=> CoA + [Dihydrolipoyllysine-residue acetyltransferase] S-acetyldihydrolipoyllysine (R02569, EC 2.3.1.12). Catalysed by pyruvate dehydrogenase E2 component (dihydrolipoyllysine-residue acetyltransferase): aceF (PSTAA_3947).
  Alternative to steps 1-3: Pyruvate => Acetyl-CoA. Pyruvate + CoA + NAD+ <=> Acetyl-CoA + CO2 + NADH + H+ (R00209, EC 1.2.1.104). Catalysed by pyruvate dehydrogenase E1 component: aceE; dihydrolipoyl dehydrogenase: lpdG (PSTAA_1903); pyruvate dehydrogenase E2 component (dihydrolipoyllysine-residue acetyltransferase): aceF.
Step 4: Enzyme N6-(dihydrolipoyl)lysine <=> Enzyme N6-(lipoyl)lysine. Enzyme N6-(dihydrolipoyl)lysine + NAD+ <=> Enzyme N6-(lipoyl)lysine + NADH + H+ (R07618, EC 1.8.1.4). Catalysed by dihydrolipoyl dehydrogenase: lpdG.

Further reactions
  alpha-D-Glucose <=> beta-D-Glucose (R01602, EC 5.1.3.3). Catalysed by aldose 1-epimerase: PSTAA_3992.
  beta-D-Glucose => beta-D-Glucose 6-phosphate. ATP + beta-D-Glucose <=> ADP + beta-D-Glucose 6-phosphate (R01600, EC 2.7.1.2). Catalysed by glucokinase: glk-2, glk-1.
  alpha-D-Glucose 6-phosphate <=> beta-D-Glucose 6-phosphate (R02739, EC 5.1.3.15, 5.3.1.9). Catalysed by glucose-6-phosphate 1-epimerase: PSTAA_4259; glucose-6-phosphate isomerase: pgi.
  alpha-D-Glucose 6-phosphate <=> beta-D-Fructose 6-phosphate (R02740, EC 5.3.1.9). Catalysed by glucose-6-phosphate isomerase: pgi.
  D-Glyceraldehyde 3-phosphate => 3-Phospho-D-glycerate. D-Glyceraldehyde 3-phosphate + NADP+ + H2O <=> 3-Phospho-D-glycerate + NADPH + H+ (R01058, EC 1.2.1.9). Catalysed by glyceraldehyde-3-phosphate dehydrogenase (NADP+): PSTAA_3590.
  Pyruvate <=> Phosphoenolpyruvate. ATP + Pyruvate + H2O <=> AMP + Phosphoenolpyruvate + Orthophosphate (R00199, EC 2.7.9.2). Catalysed by pyruvate, water dikinase: ppsA (PSTAA_2070).
  Acetate => Acetyl-CoA. ATP + Acetate + CoA <=> AMP + Diphosphate + Acetyl-CoA (R00235, EC 6.2.1.1). Catalysed by acetyl-CoA synthetase: acsA (PSTAA_1737).
  Acetaldehyde <=> Acetate. Acetaldehyde + NAD+ + H2O <=> Acetate + NADH + H+ (R00710, EC 1.2.1.3). Catalysed by aldehyde dehydrogenase (NAD+): PSTAA_3772.
  Acetaldehyde <=> Acetate. Acetaldehyde + NADP+ + H2O <=> Acetate + NADPH + H+ (R00711, EC 1.2.1.-). Catalysed by aldehyde dehydrogenase: PSTAA_3772, PSTAA_2103.
  Ethanol <=> Acetaldehyde. Ethanol + NADP+ <=> Acetaldehyde + NADPH + H+ (R00746, EC 1.1.1.2). Catalysed by alcohol dehydrogenase (NADP+): PSTAA_3179.
  Ethanol <=> Acetaldehyde. Ethanol + NAD+ <=> Acetaldehyde + NADH + H+ (R00754, EC 1.1.1.1). Catalysed by S-(hydroxymethyl)glutathione dehydrogenase / alcohol dehydrogenase: adhC (PSTAA_1587); alcohol dehydrogenase, propanol-preferring: PSTAA_0825, adhA (PSTAA_4306).
  D-Glucose 1-phosphate <=> alpha-D-Glucose 6-phosphate (R00959, EC 5.4.2.2). Catalysed by phosphoglucomutase: pgm (PSTAA_4304); phosphomannomutase / phosphoglucomutase: PSTAA_0523.
  Ethanol <=> Acetaldehyde. Ethanol + 2 Ferricytochrome c <=> 2 Ferrocytochrome c + Acetaldehyde + 2 H+ (R05198, EC 1.1.2.8). Catalysed by alcohol dehydrogenase (cytochrome c): PSTAA_2293, PSTAA_2299.

Modules complete in this genome
  Glycolysis, core module involving three-carbon compounds (M00002)
  Gluconeogenesis, oxaloacetate => fructose-6P (M00003)
  Glycolysis (Embden-Meyerhof pathway), glucose => pyruvate (M00001)
  Pyruvate oxidation, pyruvate => acetyl-CoA (M00307)
